One subsystem of SRR9222409.asm1 (Gibbons-Lab/2021_microbiome_course_data), a genome-scale metabolic model of an organism or community that the file does not name: 8 reactions and 10 genes.
The model file names no subsystems; reactions are grouped by the subsystem or pathway that their identifiers have in BiGG, VMH, KEGG or MetaCyc, so a group may be only a fragment of its pathway.

1. 2 Methylprop 2 enoyl CoA  2 Methylbut 2 enoyl CoA, EC 4.2.1.17
   Trans-2-Methylbut-2-enoyl-CoA + H2O -> (S)-3-Hydroxy-2-methylbutyryl-CoA  (cytosol)
   Genes: k141_24_152

2. 3 hydroxyacyl CoA dehydrogenase  2 Methylacetoacetyl CoA, EC 1.1.1.178, 1.1.1.35
   (S)-3-Hydroxy-2-methylbutyryl-CoA + NAD+ <-> 2-Methyl-3-acetoacetyl-CoA + H+ + NADH  (cytosol)
   Genes: k141_78_18

3. 2-Methylacetyl-CoA thiolase, EC 2.3.1.16, 2.3.1.9
   2-Methyl-3-acetoacetyl-CoA + CoA -> Acetyl-CoA + Propanoyl-CoA  (cytosol)

4. Methylcrotonoyl-CoA carboxylase, EC 6.4.1.4
   3-Methylbut-2-enoyl-CoA + ATP + Bicarbonate -> 3-Methylglutaconyl-CoA + ADP + H+ + Phosphate  (cytosol)
   Genes: k141_102_82 or (k141_27_36 and k141_27_37)

5. Methylglutaconyl-CoA hydratase, EC 4.2.1.18
   3-Methylglutaconyl-CoA + H2O <-> Hydroxymethylglutaryl CoA  (cytosol)

6. 2-oxoisovalerate dehydrogenase (acylating; 4-methyl-2-oxopentaoate), EC 1.2.1.25
   4-Methyl-2-oxopentanoate + CoA + NAD+ <-> CO2 + Isovaleryl-CoA + NADH  (cytosol)
   Genes: (k141_27_24 and k141_27_78) or (k141_27_77 and k141_27_78) or (k141_27_77 and k141_77_49) or (k141_27_78 and k141_77_49) or (k141_15_101 and k141_27_77 and k141_27_78)

7. 2-oxoisovalerate dehydrogenase (acylating; 3-methyl-2-oxobutanoate), EC 1.2.1.25
   3-Methyl-2-oxobutanoate + CoA + NAD+ -> CO2 + Isobutyryl-CoA + NADH  (cytosol)
   Genes: (k141_27_24 and k141_27_78) or (k141_27_77 and k141_27_78) or (k141_27_77 and k141_77_49) or (k141_27_78 and k141_77_49) or (k141_15_101 and k141_27_77 and k141_27_78)

8. 2-oxoisovalerate dehydrogenase (acylating; 3-methyl-2-oxopentanoate), EC 1.2.1.25
   (S)-3-Methyl-2-oxopentanoate + CoA + NAD+ -> 2-Methylbutanoyl-CoA + CO2 + NADH  (cytosol)
   Genes: (k141_27_24 and k141_27_78) or (k141_27_77 and k141_27_78) or (k141_27_77 and k141_77_49) or (k141_27_78 and k141_77_49) or (k141_15_101 and k141_27_77 and k141_27_78)

Subsystem: Valine, leucine and isoleucine degradation